Amino sugar and nucleotide sugar metabolism in Veillonella parvula DSM 2008
Subsystem of KBase model GCF_000024945.1, a genome-scale metabolic model of Veillonella parvula DSM 2008. It holds 9 reactions and 10 genes.
The model file names no subsystems; reactions are grouped by the subsystem or pathway that their identifiers have in BiGG, VMH, KEGG or MetaCyc, so a group may be only a fragment of its pathway.

1. UDP-N-acetylmuramate:NADP+ oxidoreductase (rxn02285_c0), EC 1.1.1.158, 1.3.1.98
   NADP + UDP-MurNAc <=> NADPH + H+ + UDP-N-acetylglucosamine enolpyruvate  (cytosol)
   Genes: VPAR_RS06695
   KEGG R03192

2. Phosphoenolpyruvate:UDP-N-acetyl-D-glucosamine 1-carboxyvinyl-transferase (rxn00461_c0), EC 2.5.1.7
   UDP-N-acetylglucosamine + Phosphoenolpyruvate <=> Phosphate + UDP-N-acetylglucosamine enolpyruvate  (cytosol)
   Genes: VPAR_RS02620
   KEGG R00660

3. chitobiose N-acetylglucosaminohydrolase (rxn00016_c0), EC 3.2.1.52
   H2O + Chitobiose => 2 N-Acetyl-D-glucosamine  (cytosol)
   Genes: VPAR_RS09325 and VPAR_RS09060
   KEGG R00022

4. Acetyl-CoA:D-glucosamine-1-phosphate N-acetyltransferase (rxn03638_c0), EC 2.3.1.157
   Acetyl-CoA + D-Glucosamine1-phosphate => CoA + H+ + N-Acetyl-D-glucosamine1-phosphate  (cytosol)
   Genes: VPAR_RS03085
   KEGG R05332

5. UTP:N-acetyl-alpha-D-glucosamine-1-phosphate uridylyltransferase (rxn00293_c0), EC 2.7.7.23
   UTP + N-Acetyl-D-glucosamine1-phosphate <=> PPi + UDP-N-acetylglucosamine  (cytosol)
   Genes: VPAR_RS03085
   KEGG R00416

6. UDP-N-acetyl-D-glucosamine 2-epimerase (rxn00292_c0), EC 3.2.1.183, 5.1.3.14
   H2O + UDP-N-acetylglucosamine => UDP + N-Acetyl-D-mannosamine  (cytosol)
   Genes: VPAR_RS07890
   KEGG R00414

7. UDP-N-acetyl-D-glucosamine 4-epimerase (rxn00295_c0), EC 5.1.3.2, 5.1.3.7
   UDP-N-acetylglucosamine <=> UDP-N-acetyl-D-galactosamine  (cytosol)
   Genes: VPAR_RS03340 and VPAR_RS03325 and VPAR_RS00160
   KEGG R00418

8. UDP-N-acetyl-D-glucosamine 2-epimerase (rxn00297_c0), EC 5.1.3.14
   UDP-N-acetylglucosamine <=> UDP-N-acetyl-D-mannosamine  (cytosol)
   Genes: VPAR_RS07890
   KEGG R00420

9. D-Glucosamine 1-phosphate 1,6-phosphomutase (rxn01485_c0), EC 5.4.2.10
   D-Glucosamine1-phosphate <=> D-Glucosamine phosphate  (cytosol)
   Genes: VPAR_RS01470
   KEGG R02060

Genes: VPAR_RS07890, VPAR_RS03340, VPAR_RS03325, VPAR_RS00160, VPAR_RS06695, VPAR_RS02620, VPAR_RS09325, VPAR_RS09060, VPAR_RS03085, VPAR_RS01470